One subsystem of Mtu_iNJ661 (opencobra/cobratoolbox), a genome-scale metabolic model of Mycobacterium tuberculosis H37Rv: 14 reactions and 12 genes.

1. 2 aceto 2 hydroxybutanoate synthase, EC 2.2.1.6
   2_Oxobutanoate + H + Pyruvate => S 2 Aceto 2 hydroxybutanoate + CO2  (cytosol)

2. ketol acid reductoisomerase 2 Aceto 2 hydroxybutanoate
   S 2 Aceto 2 hydroxybutanoate + H + Nicotinamide adenine dinucleotide phosphate reduced => R 2 3 Dihydroxy 3 methylpentanoate + Nicotinamide adenine dinucleotide phosphate  (cytosol)
   Genes: ilvC [Rv3001c]

3. Dihydroxy acid dehydratase 2 3 dihydroxy 3 methylpentanoate, EC 4.2.1.9
   R 2 3 Dihydroxy 3 methylpentanoate => S 3 Methyl 2 oxopentanoate + H2O  (cytosol)

4. isoleucine transaminase, EC 2.6.1.42
   2_Oxoglutarate + L_Isoleucine <=> S 3 Methyl 2 oxopentanoate + L_Glutamate  (cytosol)
   Genes: ilvE [Rv2210c]

5. leucine transaminase, EC 2.6.1.42, 2.6.1.6, 2.6.1.67
   2_Oxoglutarate + L_Leucine <=> 4 Methyl 2 oxopentanoate + L_Glutamate  (cytosol)
   Genes: ilvE [Rv2210c]

6. valine transaminase, EC 2.6.1.42, 2.6.1.6
   2_Oxoglutarate + L_Valine <=> 3 Methyl 2 oxobutanoate + L_Glutamate  (cytosol)
   Genes: ilvE [Rv2210c]

7. 2 isopropylmalate synthase, EC 2.3.3.13
   3 Methyl 2 oxobutanoate + Acetyl_CoA + H2O => 3 Carboxy 3 hydroxy 4 methylpentanoate + Coenzyme_A + H  (cytosol)
   Genes: leuA [Rv3710]

8. 2 isopropylmalate hydratase, EC 4.2.1.33
   2_Isopropylmaleate + H2O <=> 3 Carboxy 3 hydroxy 4 methylpentanoate  (cytosol)
   Genes: leuD [Rv2987c] and leuC [Rv2988c]

9. acetolactate synthase, EC 2.2.1.6
   H + 2 Pyruvate => S 2 Acetolactate + CO2  (cytosol)
   Genes: (ilvG [Rv1820] and ilvN [Rv3002c]) or (ilvN [Rv3002c] and ilvX [Rv3509c]) or (ilvN [Rv3002c] and ilvB1 [Rv3003c]) or (ilvN [Rv3002c] and ilvB2 [Rv3470c]) or (ilvN [Rv3002c] and ilvX [Rv3509c])

10. acetohydroxy acid isomeroreductase
   S 2 Acetolactate + H + Nicotinamide adenine dinucleotide phosphate reduced => R 2 3 Dihydroxy 3 methylbutanoate + Nicotinamide adenine dinucleotide phosphate  (cytosol)
   Genes: ilvC [Rv3001c]

11. dihydroxy acid dehydratase 2 3 dihydroxy 3 methylbutanoate, EC 4.2.1.9
   R 2 3 Dihydroxy 3 methylbutanoate => 3 Methyl 2 oxobutanoate + H2O  (cytosol)
   Genes: ilvD [Rv0189c]

12. 3 isopropylmalate dehydrogenase, EC 1.1.1.85
   3 Carboxy 2 hydroxy 4 methylpentanoate + Nicotinamide adenine dinucleotide => 3 Carboxy 4 methyl 2 oxopentanoate + H + Nicotinamide adenine dinucleotide reduced  (cytosol)
   Genes: leuB [Rv2995c]

13. 2 Oxo 4 methyl 3 carboxypentanoate decarboxylation, EC 1.1.1.85
   3 Carboxy 4 methyl 2 oxopentanoate + H => 4 Methyl 2 oxopentanoate + CO2  (cytosol)

14. 3 isopropylmalate dehydratase, EC 4.2.1.33
   3 Carboxy 2 hydroxy 4 methylpentanoate <=> 2_Isopropylmaleate + H2O  (cytosol)
   Genes: leuD [Rv2987c] and leuC [Rv2988c]

Genes: ilvG, ilvN, ilvX, ilvB1, ilvB2, ilvD, ilvE, leuB, leuD, leuC, leuA, ilvC

Subsystem: Valine Leucine and Isoleucine Metabolism